AGORA2 Clostridioides difficile 2007855: Glycerophospholipid metabolism (part 1 of 2)
Organism: Clostridioides difficile 2007855
165 reactions and 21 genes.

1. 1,3-propanediol dehydrogenase, reversible (13PPDHr), EC 1.1.1.202
   3-Hydroxypropanal + H+ + NADH <-> Propane-1,3-diol + NAD+  (cytosol)
   Genes: Clostridium_difficile_2007855.RAST.CDS.301
   MetaNetX MNXR7174

2. 14-methyl-hexa-decanoyl-ACP[acyl-carrier-protein] transferase (AIHPDCOATA), EC 2.3.1.180
   14-methyl-hexa-decanoyl-ACP + CoA <-> acyl carrier protein + fa12coa,Anteiso-C17:0 CoA Anteisoheptadecanoyl-CoA  (cytosol)
   Genes: Clostridium_difficile_2007855.RAST.CDS.1094
   MetaNetX MNXR53361

3. 2-methylbutanoyl-CoA[acyl-carrier-protein] transferase (2MBCOATA), EC 2.3.1.180
   2-methylbutanoyl-CoA(4-) + acyl carrier protein <-> 2-methylbutanoyl-ACP,2-methylbutyryl-ACP + CoA  (cytosol)
   Genes: Clostridium_difficile_2007855.RAST.CDS.1094
   MetaNetX MNXR53357

4. 12-methyl-tetra-decanoyl-ACP[acyl-carrier-protein] transferase (AIPDCOATA), EC 2.3.1.180
   12-methyl-tetra-decanoyl-ACP + CoA <-> acyl carrier protein + fa4coa,Anteiso-C15:0 CoA Anteisopentadecanoyl-CoA  (cytosol)
   Genes: Clostridium_difficile_2007855.RAST.CDS.1094
   MetaNetX MNXR53360

5. 2-methylpropionyl-CoA[acyl-carrier-protein] transferase (IBCOATA), EC 2.3.1.180
   acyl carrier protein + isobutyryl-CoA(4-) <-> 2-methylpropionyl-ACP,isobutyryl-ACP + CoA  (cytosol)
   Genes: Clostridium_difficile_2007855.RAST.CDS.1094
   MetaNetX MNXR53359

6. 14-methyl-pentadecanoyl-ACP[acyl-carrier-protein] transferase (IHDCOATA), EC 2.3.1.180
   14-methyl-pentadecanoyl-ACP + CoA <-> acyl carrier protein + fa6coa,Iso-C16:0 CoA Isohexadecanoyl-CoA  (cytosol)
   Genes: Clostridium_difficile_2007855.RAST.CDS.1094
   MetaNetX MNXR53365

7. 15-methyl-hexa-decanoyl-ACP[acyl-carrier-protein] transferase (IHPDCOATA), EC 2.3.1.180
   15-methyl-hexa-decanoyl-ACP + CoA <-> acyl carrier protein + fa11coa, Iso-C17:0 CoA Isoheptadecanoyl-CoA  (cytosol)
   Genes: Clostridium_difficile_2007855.RAST.CDS.1094
   MetaNetX MNXR53363

8. 13-methyl-tetra-decanoyl-ACP[acyl-carrier-protein] transferase (IPDCOATA), EC 2.3.1.180
   13-methyl-tetra-decanoyl-ACP + CoA <-> acyl carrier protein + fa3coa,Iso-C15:0 CoA Isopentadecanoyl-CoA  (cytosol)
   Genes: Clostridium_difficile_2007855.RAST.CDS.1094
   MetaNetX MNXR53362

9. 12-methyl-tridecanoyl-ACP[acyl-carrier-protein] transferase (ITDCOATA), EC 2.3.1.180
   12-methyl-tridecanoyl-ACP + CoA <-> acyl carrier protein + fa1coa,Iso-C14:0 CoA Isotetradecanoyl-CoA  (cytosol)
   Genes: Clostridium_difficile_2007855.RAST.CDS.1094
   MetaNetX MNXR53364

10. 3-methylbutanoyl-CoA[acyl-carrier-protein] transferase (IVCOATA), EC 2.3.1.180
   acyl carrier protein + Isovaleryl-CoA <-> 3-methylbutanoyl-ACP,isovaleryl-ACP + CoA  (cytosol)
   Genes: Clostridium_difficile_2007855.RAST.CDS.1094
   MetaNetX MNXR53358

11. hexadecanoyl-ACP[acyl-carrier-protein] transferase (PMTCOATA), EC 2.3.1.180
   CoA + Palmitoyl-ACP (n-C16:0ACP) <-> acyl carrier protein + Palmitoyl-CoA (n-C16:0CoA)  (cytosol)
   Genes: Clostridium_difficile_2007855.RAST.CDS.1094
   MetaNetX MNXR78083

12. stearyl-ACP[acyl-carrier-protein] transferase (STCOATA), EC 2.3.1.180
   CoA + Octadecanoyl-ACP (n-C18:0ACP) <-> acyl carrier protein + Stearoyl-CoA (n-C18:0CoA)  (cytosol)
   Genes: Clostridium_difficile_2007855.RAST.CDS.1094
   MetaNetX MNXR53368

13. tetradecanoyl-ACP[acyl-carrier-protein] transferase (TDCOATA), EC 2.3.1.180
   CoA + Myristoyl-ACP (n-C14:0ACP) <-> acyl carrier protein + Tetradecanoyl-CoA (n-C14:0CoA)  (cytosol)
   Genes: Clostridium_difficile_2007855.RAST.CDS.1094
   MetaNetX MNXR53366

14. myristoyl-1-acylglycerol-3-phosphate O-acyltransferase (ACOAAGPAT140), EC 2.3.1.51
   1-tetradecanoyl-sn-glycerol 3-phosphate + Tetradecanoyl-CoA (n-C14:0CoA) -> CoA + 1,2-ditetradecanoyl-sn-glycerol 3-phosphate  (cytosol)
   Genes: Clostridium_difficile_2007855.RAST.CDS.1750 or Clostridium_difficile_2007855.RAST.CDS.1852
   MetaNetX MNXR94333

15. CDP-diacylglycerol synthetase (n-C14:0) (DASYN140), EC 2.7.7.41
   CTP + H+ + 1,2-ditetradecanoyl-sn-glycerol 3-phosphate -> CDP-1,2-ditetradecanoylglycerol + Diphosphate  (cytosol)
   Genes: Clostridium_difficile_2007855.RAST.CDS.2134
   MetaNetX MNXR82152

16. Phosphatidylglycerol synthase (n-C14:0) (PGSA140), EC 2.7.8.5
   CDP-1,2-ditetradecanoylglycerol + Glycerol 3-phosphate -> CMP + H+ + Phosphatidylglycerophosphate (ditetradecanoyl, n-C14:0)  (cytosol)
   Genes: Clostridium_difficile_2007855.RAST.CDS.1252
   MetaNetX MNXR69693

17. phosphatidylglycerol phosphate phosphatase (n-C14:0) (PGPP140), EC 3.1.3.27
   H2O + Phosphatidylglycerophosphate (ditetradecanoyl, n-C14:0) -> Phosphatidylglycerol (ditetradecanoyl, n-C14:0) + phosphate  (cytosol)
   Genes: Clostridium_difficile_2007855.RAST.CDS.2694
   MetaNetX MNXR94243

18. myristoyl-cardiolipin synthase (CLPNS140), EC 2.7.8.-
   2 Phosphatidylglycerol (ditetradecanoyl, n-C14:0) <-> cardiolipin (tetratetradecanoyl, n-C14:0) + Glycerol  (cytosol)
   Genes: Clostridium_difficile_2007855.RAST.CDS.3471 or Clostridium_difficile_2007855.RAST.CDS.212
   MetaNetX MNXR94338

19. palmitoyl-cardiolipin synthase (CLPNS160), EC 2.7.8.-
   2 Phosphatidylglycerol (dihexadecanoyl, n-C16:0) <-> cardiolipin (tetrahexadecanoyl, n-C16:0) + Glycerol  (cytosol)
   Genes: Clostridium_difficile_2007855.RAST.CDS.212 or Clostridium_difficile_2007855.RAST.CDS.3471
   MetaNetX MNXR80553

20. stearoyl-cardiolipin synthase (CLPNS180), EC 2.7.8.-
   2 Phosphatidylglycerol (dioctadecanoyl, n-C18:0) <-> cardiolipin (tetraoctadecanoyl, n-C18:0) + Glycerol  (cytosol)
   Genes: Clostridium_difficile_2007855.RAST.CDS.3471 or Clostridium_difficile_2007855.RAST.CDS.212
   MetaNetX MNXR80555

21. anteisopentadecanoyl-cardiolipin synthase (CLPNSAI15), EC 2.7.8.-
   2 Phosphatidylglycerol (12-methyl-tetradecanoyl, anteiso-C15) <-> cardiolipin (12-methyl-tetradecanoyl, anteiso-C15) + Glycerol  (cytosol)
   Genes: Clostridium_difficile_2007855.RAST.CDS.212 or Clostridium_difficile_2007855.RAST.CDS.3471
   MetaNetX MNXR80560

22. anteisoheptadecanoyl-cardiolipin synthase (CLPNSAI17), EC 2.7.8.-
   2 Phosphatidylglycerol (14-methyl-hexadecanoyl, anteiso-C17) <-> cardiolipin (14-methyl-hexadecanoyl, anteiso-C17) + Glycerol  (cytosol)
   Genes: Clostridium_difficile_2007855.RAST.CDS.3471 or Clostridium_difficile_2007855.RAST.CDS.212
   MetaNetX MNXR80557

23. isotetradecanoyl-cardiolipin synthase (CLPNSI14), EC 2.7.8.-
   2 Phosphatidylglycerol (12-methyltridecanoyl, iso-C14) <-> cardiolipin (12-methyl-tridecanoyl, iso-C14) + Glycerol  (cytosol)
   Genes: Clostridium_difficile_2007855.RAST.CDS.212 or Clostridium_difficile_2007855.RAST.CDS.3471
   MetaNetX MNXR80558

24. isopentadecanoyl-cardiolipin synthase (CLPNSI15), EC 2.7.8.-
   2 Phosphatidylglycerol (13-methyltetradecanoyl, iso-C15) <-> cardiolipin (13-methyl-tetradecanoyl, iso-C15) + Glycerol  (cytosol)
   Genes: Clostridium_difficile_2007855.RAST.CDS.212 or Clostridium_difficile_2007855.RAST.CDS.3471
   MetaNetX MNXR80559

25. isohexadecanoyl-cardiolipin synthase (CLPNSI16), EC 2.7.8.-
   2 Phosphatidylglycerol (14-methylpentadecanoyl, iso-C16) <-> cardiolipin (14-methyl-pentadecanoyl, iso-C16) + Glycerol  (cytosol)
   Genes: Clostridium_difficile_2007855.RAST.CDS.212 or Clostridium_difficile_2007855.RAST.CDS.3471
   MetaNetX MNXR80561

26. isoheptadecanoyl-cardiolipin synthase (CLPNSI17), EC 2.7.8.-
   2 Phosphatidylglycerol (15-methyl-hexadecanoyl, iso-C17) <-> cardiolipin (15-methyl-hexadecanoyl, iso-C17) + Glycerol  (cytosol)
   Genes: Clostridium_difficile_2007855.RAST.CDS.3471 or Clostridium_difficile_2007855.RAST.CDS.212
   MetaNetX MNXR80556

27. Glycerol Kinase (GLYK), EC 2.7.1.30
   ATP + Glycerol -> ADP + Glycerol 3-phosphate + H+  (cytosol)
   Genes: Clostridium_difficile_2007855.RAST.CDS.1312 or Clostridium_difficile_2007855.RAST.CDS.734
   Rhea 21647; KEGG R00847; MetaNetX MNXR100348

28. glycerol-3-phosphate acyltransferase (C12:0) (G3PAT120), EC 2.3.1.15
   Dodecanoyl-ACP (n-C12:0ACP) + Glycerol 3-phosphate -> 1-acyl-sn-glycerol 3-phosphate(2-) + acyl carrier protein  (cytosol)
   Genes: Clostridium_difficile_2007855.RAST.CDS.1091 and Clostridium_difficile_2007855.RAST.CDS.2634
   MetaNetX MNXR55513

29. 1-tetradecanoyl-sn-glycerol 3-phosphate O-acyltransferase (n-C12:0) (AGPAT120), EC 2.3.1.51
   1-acyl-sn-glycerol 3-phosphate(2-) + Dodecanoyl-ACP (n-C12:0ACP) -> acyl carrier protein + 1,2-didodecanoyl-sn-glycerol 3-phosphate  (cytosol)
   Genes: Clostridium_difficile_2007855.RAST.CDS.1852 or Clostridium_difficile_2007855.RAST.CDS.1750
   MetaNetX MNXR68311

30. CDP-diacylglycerol synthetase (n-C12:0) (DASYN120), EC 2.7.7.41
   CTP + H+ + 1,2-didodecanoyl-sn-glycerol 3-phosphate -> CDP-1,2-didodecanoylglycerol + Diphosphate  (cytosol)
   Genes: Clostridium_difficile_2007855.RAST.CDS.2134
   MetaNetX MNXR68647

31. Phosphatidylglycerol synthase (n-C12:0) (PGSA120), EC 2.7.8.5
   CDP-1,2-didodecanoylglycerol + Glycerol 3-phosphate -> CMP + H+ + Phosphatidylglycerophosphate (didodecanoyl, n-C12:0)  (cytosol)
   Genes: Clostridium_difficile_2007855.RAST.CDS.1252
   MetaNetX MNXR69692

32. phosphatidylglycerol phosphate phosphatase (n-C14:0) (PGPP120), EC 3.1.3.27
   H2O + Phosphatidylglycerophosphate (didodecanoyl, n-C12:0) -> Phosphatidylglycerol (didodecanoyl, n-C12:0) + phosphate  (cytosol)
   Genes: Clostridium_difficile_2007855.RAST.CDS.2694
   MetaNetX MNXR69680

33. Lysophospholipase L1 (2-acylglycerophosphotidate, n-C12:0) (LPLIPAL1A120), EC 3.1.1.5
   1-acyl-sn-glycerol 3-phosphate(2-) + H2O -> laurate + Glycerol 3-phosphate + H+  (cytosol)
   Genes: (Clostridium_difficile_2007855.RAST.CDS.1589 or Clostridium_difficile_2007855.RAST.CDS.562) or Clostridium_difficile_2007855.RAST.CDS.1586
   MetaNetX MNXR3269

34. glycerol-3-phosphate acyltransferase (C14:0) (G3PAT140), EC 2.3.1.15
   Glycerol 3-phosphate + Myristoyl-ACP (n-C14:0ACP) -> 1-tetradecanoyl-sn-glycerol 3-phosphate + acyl carrier protein  (cytosol)
   Genes: Clostridium_difficile_2007855.RAST.CDS.2634 and Clostridium_difficile_2007855.RAST.CDS.1091
   MetaNetX MNXR69065

35. 1-tetradecanoyl-sn-glycerol 3-phosphate O-acyltransferase (n-C14:0) (AGPAT140), EC 2.3.1.51
   1-tetradecanoyl-sn-glycerol 3-phosphate + Myristoyl-ACP (n-C14:0ACP) -> acyl carrier protein + 1,2-ditetradecanoyl-sn-glycerol 3-phosphate  (cytosol)
   Genes: Clostridium_difficile_2007855.RAST.CDS.1852 or Clostridium_difficile_2007855.RAST.CDS.1750
   MetaNetX MNXR81582

36. Lysophospholipase L1 (2-acylglycerophosphotidate, n-C14:0) (LPLIPAL1A140), EC 3.1.1.5
   1-tetradecanoyl-sn-glycerol 3-phosphate + H2O -> Glycerol 3-phosphate + H+ + tetradecanoate (n-C14:0)  (cytosol)
   Genes: (Clostridium_difficile_2007855.RAST.CDS.1589 or Clostridium_difficile_2007855.RAST.CDS.562) or Clostridium_difficile_2007855.RAST.CDS.1586
   MetaNetX MNXR3270

37. glycerol-3-phosphate acyltransferase (C14:1) (G3PAT141), EC 2.3.1.15
   Glycerol 3-phosphate + cis-tetradec-7-enoyl-[acyl-carrier protein] (n-C14:1) -> 1-tetradec-7-enoyl-sn-glycerol 3-phosphate + acyl carrier protein  (cytosol)
   Genes: Clostridium_difficile_2007855.RAST.CDS.1091 and Clostridium_difficile_2007855.RAST.CDS.2634
   MetaNetX MNXR69066

38. 1-tetradec-7-enoyl-sn-glycerol 3-phosphate O-acyltransferase (n-C14:1) (AGPAT141), EC 2.3.1.51
   1-tetradec-7-enoyl-sn-glycerol 3-phosphate + cis-tetradec-7-enoyl-[acyl-carrier protein] (n-C14:1) -> acyl carrier protein + 1,2-ditetradec-7-enoyl-sn-glycerol 3-phosphate  (cytosol)
   Genes: Clostridium_difficile_2007855.RAST.CDS.1750 or Clostridium_difficile_2007855.RAST.CDS.1852
   MetaNetX MNXR68313

39. CDP-diacylglycerol synthetase (n-C14:1) (DASYN141), EC 2.7.7.41
   CTP + H+ + 1,2-ditetradec-7-enoyl-sn-glycerol 3-phosphate -> CDP-1,2-ditetradec-7-enoylglycerol + Diphosphate  (cytosol)
   Genes: Clostridium_difficile_2007855.RAST.CDS.2134
   MetaNetX MNXR68649

40. Phosphatidylglycerol synthase (n-C14:1) (PGSA141), EC 2.7.8.5
   CDP-1,2-ditetradec-7-enoylglycerol + Glycerol 3-phosphate -> CMP + H+ + Phosphatidylglycerophosphate (ditetradec-7-enoyl, n-C14:1)  (cytosol)
   Genes: Clostridium_difficile_2007855.RAST.CDS.1252
   MetaNetX MNXR69694

41. phosphatidylglycerol phosphate phosphatase (n-C14:1) (PGPP141), EC 3.1.3.27
   H2O + Phosphatidylglycerophosphate (ditetradec-7-enoyl, n-C14:1) -> Phosphatidylglycerol (ditetradec-7-enoyl, n-C14:1) + phosphate  (cytosol)
   Genes: Clostridium_difficile_2007855.RAST.CDS.2694
   MetaNetX MNXR94244

42. Lysophospholipase L1 (2-acylglycerophosphotidate, n-C14:1) (LPLIPAL1A141), EC 3.1.1.5
   1-tetradec-7-enoyl-sn-glycerol 3-phosphate + H2O -> Glycerol 3-phosphate + H+ + tetradecenoate (n-C14:1)  (cytosol)
   Genes: (Clostridium_difficile_2007855.RAST.CDS.562 or Clostridium_difficile_2007855.RAST.CDS.1589) or Clostridium_difficile_2007855.RAST.CDS.1586
   MetaNetX MNXR69333

43. glycerol-3-phosphate acyltransferase (C16:0) (G3PAT160), EC 2.3.1.15
   Glycerol 3-phosphate + Palmitoyl-ACP (n-C16:0ACP) -> 1-hexadecanoyl-sn-glycerol 3-phosphate + acyl carrier protein  (cytosol)
   Genes: Clostridium_difficile_2007855.RAST.CDS.1091 and Clostridium_difficile_2007855.RAST.CDS.2634
   MetaNetX MNXR69067

44. palmitoyl-1-acylglycerol-3-phosphate O-acyltransferase (ACOAAGPAT160), EC 2.3.1.51
   1-hexadecanoyl-sn-glycerol 3-phosphate + Palmitoyl-CoA (n-C16:0CoA) -> CoA + 1,2-dihexadecanoyl-sn-glycerol 3-phosphate  (cytosol)
   Genes: Clostridium_difficile_2007855.RAST.CDS.1750 or Clostridium_difficile_2007855.RAST.CDS.1852
   MetaNetX MNXR94332

45. CDP-diacylglycerol synthetase (n-C16:0) (DASYN160), EC 2.7.7.41
   CTP + H+ + 1,2-dihexadecanoyl-sn-glycerol 3-phosphate -> CDP-1,2-dihexadecanoylglycerol + Diphosphate  (cytosol)
   Genes: Clostridium_difficile_2007855.RAST.CDS.2134
   MetaNetX MNXR82153

46. Phosphatidylglycerol synthase (n-C16:0) (PGSA160), EC 2.7.8.5
   CDP-1,2-dihexadecanoylglycerol + Glycerol 3-phosphate -> CMP + H+ + Phosphatidylglycerophosphate (dihexadecanoyl, n-C16:0)  (cytosol)
   Genes: Clostridium_difficile_2007855.RAST.CDS.1252
   MetaNetX MNXR69695

47. phosphatidylglycerol phosphate phosphatase (n-C16:0) (PGPP160), EC 3.1.3.27
   H2O + Phosphatidylglycerophosphate (dihexadecanoyl, n-C16:0) -> Phosphatidylglycerol (dihexadecanoyl, n-C16:0) + phosphate  (cytosol)
   Genes: Clostridium_difficile_2007855.RAST.CDS.2694
   MetaNetX MNXR69683

48. 1-hexadecanoyl-sn-glycerol 3-phosphate O-acyltransferase (n-C16:0) (AGPAT160), EC 2.3.1.51
   1-hexadecanoyl-sn-glycerol 3-phosphate + Palmitoyl-ACP (n-C16:0ACP) -> acyl carrier protein + 1,2-dihexadecanoyl-sn-glycerol 3-phosphate  (cytosol)
   Genes: Clostridium_difficile_2007855.RAST.CDS.1750 or Clostridium_difficile_2007855.RAST.CDS.1852
   MetaNetX MNXR81583

49. Lysophospholipase L1 (2-acylglycerophosphotidate, n-C16:0) (LPLIPAL1A160), EC 3.1.1.5
   1-hexadecanoyl-sn-glycerol 3-phosphate + H2O -> Glycerol 3-phosphate + H+ + Hexadecanoate (n-C16:0)  (cytosol)
   Genes: (Clostridium_difficile_2007855.RAST.CDS.1589 or Clostridium_difficile_2007855.RAST.CDS.562) or Clostridium_difficile_2007855.RAST.CDS.1586
   MetaNetX MNXR69334

50. glycerol-3-phosphate acyltransferase (C16:1) (G3PAT161), EC 2.3.1.15
   Glycerol 3-phosphate + cis-hexadec-9-enoyl-[acyl-carrier protein] (n-C16:1) -> 1-hexadec-9-enoyl-sn-glycerol 3-phosphate + acyl carrier protein  (cytosol)
   Genes: Clostridium_difficile_2007855.RAST.CDS.2634 and Clostridium_difficile_2007855.RAST.CDS.1091
   MetaNetX MNXR82925

51. 1-hexadec-7-enoyl-sn-glycerol 3-phosphate O-acyltransferase (n-C16:1) (AGPAT161), EC 2.3.1.51
   1-hexadec-9-enoyl-sn-glycerol 3-phosphate + cis-hexadec-9-enoyl-[acyl-carrier protein] (n-C16:1) -> acyl carrier protein + 1,2-dihexadec-9-enoyl-sn-glycerol 3-phosphate  (cytosol)
   Genes: Clostridium_difficile_2007855.RAST.CDS.1750 or Clostridium_difficile_2007855.RAST.CDS.1852
   MetaNetX MNXR81585

52. CDP-diacylglycerol synthetase (n-C16:1) (DASYN161), EC 2.7.7.41
   CTP + H+ + 1,2-dihexadec-9-enoyl-sn-glycerol 3-phosphate -> CDP-1,2-dihexadec-9-enoylglycerol + Diphosphate  (cytosol)
   Genes: Clostridium_difficile_2007855.RAST.CDS.2134
   MetaNetX MNXR68652

53. Phosphatidylglycerol synthase (n-C16:1) (PGSA161), EC 2.7.8.5
   CDP-1,2-dihexadec-9-enoylglycerol + Glycerol 3-phosphate -> CMP + H+ + Phosphatidylglycerophosphate (dihexadec-9-enoyl, n-C16:1)  (cytosol)
   Genes: Clostridium_difficile_2007855.RAST.CDS.1252
   MetaNetX MNXR69697

54. phosphatidylglycerol phosphate phosphatase (n-C16:1) (PGPP161), EC 3.1.3.27
   H2O + Phosphatidylglycerophosphate (dihexadec-9-enoyl, n-C16:1) -> Phosphatidylglycerol (dihexadec-9-enoyl, n-C16:1) + phosphate  (cytosol)
   Genes: Clostridium_difficile_2007855.RAST.CDS.2694
   MetaNetX MNXR69685

55. Lysophospholipase L1 (2-acylglycerophosphotidate, n-C16:1) (LPLIPAL1A161), EC 3.1.1.5
   1-hexadec-9-enoyl-sn-glycerol 3-phosphate + H2O -> Glycerol 3-phosphate + H+ + Hexadecenoate (n-C16:1)  (cytosol)
   Genes: (Clostridium_difficile_2007855.RAST.CDS.562 or Clostridium_difficile_2007855.RAST.CDS.1589) or Clostridium_difficile_2007855.RAST.CDS.1586
   MetaNetX MNXR80380

56. glycerol-3-phosphate acyltransferase (C18:0) (G3PAT180), EC 2.3.1.15
   Glycerol 3-phosphate + Octadecanoyl-ACP (n-C18:0ACP) -> 1-octadecanoyl-sn-glycerol 3-phosphate + acyl carrier protein  (cytosol)
   Genes: Clostridium_difficile_2007855.RAST.CDS.2634 and Clostridium_difficile_2007855.RAST.CDS.1091
   MetaNetX MNXR82926

57. stearoyl-1-acylglycerol-3-phosphate O-acyltransferase (ACOAAGPAT180), EC 2.3.1.51
   1-octadecanoyl-sn-glycerol 3-phosphate + Stearoyl-CoA (n-C18:0CoA) -> CoA + 1,2-dioctadecanoyl-sn-glycerol 3-phosphate  (cytosol)
   Genes: Clostridium_difficile_2007855.RAST.CDS.1852 or Clostridium_difficile_2007855.RAST.CDS.1750
   MetaNetX MNXR94334

58. CDP-diacylglycerol synthetase (n-C18:0) (DASYN180), EC 2.7.7.41
   CTP + H+ + 1,2-dioctadecanoyl-sn-glycerol 3-phosphate -> CDP-1,2-dioctadecanoylglycerol + Diphosphate  (cytosol)
   Genes: Clostridium_difficile_2007855.RAST.CDS.2134
   MetaNetX MNXR82154

59. Phosphatidylglycerol synthase (n-C18:0) (PGSA180), EC 2.7.8.5
   CDP-1,2-dioctadecanoylglycerol + Glycerol 3-phosphate -> CMP + H+ + Phosphatidylglycerophosphate (dioctadecanoyl, n-C18:0)  (cytosol)
   Genes: Clostridium_difficile_2007855.RAST.CDS.1252
   MetaNetX MNXR69698

60. phosphatidylglycerol phosphate phosphatase (n-C18:0) (PGPP180), EC 3.1.3.27
   H2O + Phosphatidylglycerophosphate (dioctadecanoyl, n-C18:0) -> Phosphatidylglycerol (dioctadecanoyl, n-C18:0) + phosphate  (cytosol)
   Genes: Clostridium_difficile_2007855.RAST.CDS.2694
   MetaNetX MNXR69686

61. Phosphatidylserine syntase (n-C18:0) (PSSA180), EC 2.7.8.8
   CDP-1,2-dioctadecanoylglycerol + L-serine -> CMP + H+ + phosphatidylserine (dioctadecanoyl, n-C18:0)  (cytosol)
   MetaNetX MNXR69817

62. Phosphatidylserine decarboxylase (n-C18:0) (PSD180), EC 4.1.1.65
   H+ + phosphatidylserine (dioctadecanoyl, n-C18:0) -> CO2 + phosphatidylethanolamine (dioctadecanoyl, n-C18:0)  (cytosol)
   MetaNetX MNXR69806

63. Phosphatidate phosphatase (n-C18:0) (PAPA180), EC 3.1.3.4
   H2O + 1,2-dioctadecanoyl-sn-glycerol 3-phosphate -> 1,2-Diacyl-sn-glycerol (dioctadecanoyl, n-C18:0) + phosphate  (cytosol)
   MetaNetX MNXR94236

64. diacylglycerol kinase (n-C18:0) (DAGK180), EC 2.7.1.107
   1,2-Diacyl-sn-glycerol (dioctadecanoyl, n-C18:0) + ATP -> ADP + H+ + 1,2-dioctadecanoyl-sn-glycerol 3-phosphate  (cytosol)
   Genes: Clostridium_difficile_2007855.RAST.CDS.2440
   MetaNetX MNXR94183

65. 1-octadecanoyl-sn-glycerol 3-phosphate O-acyltransferase (n-C18:0) (AGPAT180), EC 2.3.1.51
   1-octadecanoyl-sn-glycerol 3-phosphate + Octadecanoyl-ACP (n-C18:0ACP) -> acyl carrier protein + 1,2-dioctadecanoyl-sn-glycerol 3-phosphate  (cytosol)
   Genes: Clostridium_difficile_2007855.RAST.CDS.1852 or Clostridium_difficile_2007855.RAST.CDS.1750
   MetaNetX MNXR81586

66. Lysophospholipase L1 (2-acylglycerophosphotidate, n-C18:0) (LPLIPAL1A180), EC 3.1.1.5
   1-octadecanoyl-sn-glycerol 3-phosphate + H2O -> Glycerol 3-phosphate + H+ + octadecanoate (n-C18:0)  (cytosol)
   Genes: (Clostridium_difficile_2007855.RAST.CDS.562 or Clostridium_difficile_2007855.RAST.CDS.1589) or Clostridium_difficile_2007855.RAST.CDS.1586
   MetaNetX MNXR69336

67. glycerol-3-phosphate acyltransferase (C18:1) (G3PAT181), EC 2.3.1.15
   Glycerol 3-phosphate + cis-octadec-11-enoyl-[acyl-carrier protein] (n-C18:1) -> 1-octadec-11-enoyl-sn-glycerol 3-phosphate + acyl carrier protein  (cytosol)
   Genes: Clostridium_difficile_2007855.RAST.CDS.2634 and Clostridium_difficile_2007855.RAST.CDS.1091
   MetaNetX MNXR82928

68. 1-octadec-7-enoyl-sn-glycerol 3-phosphate O-acyltransferase (n-C18:1) (AGPAT181), EC 2.3.1.51
   1-octadec-11-enoyl-sn-glycerol 3-phosphate + cis-octadec-11-enoyl-[acyl-carrier protein] (n-C18:1) -> acyl carrier protein + 1,2-dioctadec-11-enoyl-sn-glycerol 3-phosphate  (cytosol)
   Genes: Clostridium_difficile_2007855.RAST.CDS.1852 or Clostridium_difficile_2007855.RAST.CDS.1750
   MetaNetX MNXR81588

69. CDP-diacylglycerol synthetase (n-C18:1) (DASYN181), EC 2.7.7.41
   CTP + H+ + 1,2-dioctadec-11-enoyl-sn-glycerol 3-phosphate -> CDP-1,2-dioctadec-11-enoylglycerol + Diphosphate  (cytosol)
   Genes: Clostridium_difficile_2007855.RAST.CDS.2134
   MetaNetX MNXR68654

70. Phosphatidylglycerol synthase (n-C18:1) (PGSA181), EC 2.7.8.5
   CDP-1,2-dioctadec-11-enoylglycerol + Glycerol 3-phosphate -> CMP + H+ + Phosphatidylglycerophosphate (dioctadec-11-enoyl, n-C18:1)  (cytosol)
   Genes: Clostridium_difficile_2007855.RAST.CDS.1252
   MetaNetX MNXR69699

71. phosphatidylglycerol phosphate phosphatase (n-C18:1) (PGPP181), EC 3.1.3.27
   H2O + Phosphatidylglycerophosphate (dioctadec-11-enoyl, n-C18:1) -> Phosphatidylglycerol (dioctadec-11-enoyl, n-C18:1) + phosphate  (cytosol)
   Genes: Clostridium_difficile_2007855.RAST.CDS.2694
   MetaNetX MNXR69687

72. Lysophospholipase L1 (2-acylglycerophosphotidate, n-C18:1) (LPLIPAL1A181), EC 3.1.1.5
   1-octadec-11-enoyl-sn-glycerol 3-phosphate + H2O -> Glycerol 3-phosphate + H+ + octadecenoate (n-C18:1)  (cytosol)
   Genes: (Clostridium_difficile_2007855.RAST.CDS.562 or Clostridium_difficile_2007855.RAST.CDS.1589) or Clostridium_difficile_2007855.RAST.CDS.1586
   MetaNetX MNXR69337

73. anteisopentadecanoyl-glycerol-3-phosphate O-acyltransferase (G3PATAI15), EC 2.3.1.15
   fa4coa,Anteiso-C15:0 CoA Anteisopentadecanoyl-CoA + Glycerol 3-phosphate + H+ -> 1-anteisopentadecanoyl-sn-glycerol 3-phosphate (12-methyl-tetradecanoyl, anteiso-C15) + CoA  (cytosol)
   Genes: Clostridium_difficile_2007855.RAST.CDS.2634 and Clostridium_difficile_2007855.RAST.CDS.1091
   MetaNetX MNXR28666

74. anteisopentadecanoyl-1-acylglycerol-3-phosphate O-acyltransferase (ACOAAGPATAI15), EC 2.3.1.51
   1-anteisopentadecanoyl-sn-glycerol 3-phosphate (12-methyl-tetradecanoyl, anteiso-C15) + fa4coa,Anteiso-C15:0 CoA Anteisopentadecanoyl-CoA -> CoA + H+ + 1,2-dianteisopentadecanoyl-sn-glycerol 3-phosphate (12-methyl-tetradecanoyl, anteiso-C15)  (cytosol)
   Genes: Clostridium_difficile_2007855.RAST.CDS.1750 or Clostridium_difficile_2007855.RAST.CDS.1852
   MetaNetX MNXR28675

75. anteisopentadecanoyl-phosphatidate cytidylyltransferase (DASYNAI15), EC 2.7.7.41
   CTP + H+ + 1,2-dianteisopentadecanoyl-sn-glycerol 3-phosphate (12-methyl-tetradecanoyl, anteiso-C15) -> CDP-1,2-dianteisopentadecanoylglycerol (12-methyl-tetradecanoyl, anteiso-C15) + Diphosphate  (cytosol)
   Genes: Clostridium_difficile_2007855.RAST.CDS.2134
   MetaNetX MNXR80505

76. anteisopentadecanoyl-CDPdiacylglycerolsn-glycerol-3-phosphate 3-phosphatidyltransferase (PGSAAI15), EC 2.7.8.5
   CDP-1,2-dianteisopentadecanoylglycerol (12-methyl-tetradecanoyl, anteiso-C15) + Glycerol 3-phosphate -> CMP + H+ + Phosphatidylglycerophosphate (12-methyl-tetradecanoyl, anteiso-C15)  (cytosol)
   Genes: Clostridium_difficile_2007855.RAST.CDS.1252
   MetaNetX MNXR28720

77. anteisopentadecanoyl-Phosphatidylglycerophosphate phosphohydrolase (PGPPAI15), EC 3.1.3.27
   H2O + Phosphatidylglycerophosphate (12-methyl-tetradecanoyl, anteiso-C15) -> Phosphatidylglycerol (12-methyl-tetradecanoyl, anteiso-C15) + phosphate  (cytosol)
   Genes: Clostridium_difficile_2007855.RAST.CDS.2694
   MetaNetX MNXR28726

78. anteisoheptadecanoyl-glycerol-3-phosphate O-acyltransferase (G3PATAI17), EC 2.3.1.15
   fa12coa,Anteiso-C17:0 CoA Anteisoheptadecanoyl-CoA + Glycerol 3-phosphate -> 1-anteisoheptadecanoyl-sn-glycerol 3-phosphate (14-methyl-hexadecanoyl, anteiso-C17) + CoA  (cytosol)
   Genes: Clostridium_difficile_2007855.RAST.CDS.2634 and Clostridium_difficile_2007855.RAST.CDS.1091
   MetaNetX MNXR28663

79. anteisoheptadecanoyl-1-acylglycerol-3-phosphate O-acyltransferase (ACOAAGPATAI17), EC 2.3.1.51
   1-anteisoheptadecanoyl-sn-glycerol 3-phosphate (14-methyl-hexadecanoyl, anteiso-C17) + fa12coa,Anteiso-C17:0 CoA Anteisoheptadecanoyl-CoA -> CoA + 1,2-dianteisoheptadecanoyl-sn-glycerol 3-phosphate (14-methyl-hexadecanoyl, anteiso-C17)  (cytosol)
   Genes: Clostridium_difficile_2007855.RAST.CDS.1750 or Clostridium_difficile_2007855.RAST.CDS.1852
   MetaNetX MNXR28671

80. anteisoheptadecanoyl-phosphatidate cytidylyltransferase (DASYNAI17), EC 2.7.7.41
   CTP + H+ + 1,2-dianteisoheptadecanoyl-sn-glycerol 3-phosphate (14-methyl-hexadecanoyl, anteiso-C17) -> CDP-1,2-dianteisoheptadecanoylglycerol (14-methyl-hexadecanoyl, anteiso-C17) + Diphosphate  (cytosol)
   Genes: Clostridium_difficile_2007855.RAST.CDS.2134
   MetaNetX MNXR80502

81. anteisoheptadecanoyl-CDPdiacylglycerolsn-glycerol-3-phosphate 3-phosphatidyltransferase (PGSAAI17), EC 2.7.8.5
   CDP-1,2-dianteisoheptadecanoylglycerol (14-methyl-hexadecanoyl, anteiso-C17) + Glycerol 3-phosphate -> CMP + H+ + Phosphatidylglycerophosphate (14-methyl-hexadecanoyl, anteiso-C17)  (cytosol)
   Genes: Clostridium_difficile_2007855.RAST.CDS.1252
   MetaNetX MNXR28717

82. anteisoheptadecanoyl-Phosphatidylglycerophosphate phosphohydrolase (PGPPAI17), EC 3.1.3.27
   H2O + Phosphatidylglycerophosphate (14-methyl-hexadecanoyl, anteiso-C17) -> Phosphatidylglycerol (14-methyl-hexadecanoyl, anteiso-C17) + phosphate  (cytosol)
   Genes: Clostridium_difficile_2007855.RAST.CDS.2694
   MetaNetX MNXR28723

83. anteisoheptadecanoyl-CDPdiacylglycerol-serine O-phosphatidyltransferase (PSSAAI17), EC 2.7.8.8
   CDP-1,2-dianteisoheptadecanoylglycerol (14-methyl-hexadecanoyl, anteiso-C17) + L-serine -> CMP + H+ + Phosphatidylserine (14-methyl-hexadecanoyl, anteiso-C17)  (cytosol)
   MetaNetX MNXR28684

84. anteisoheptadecanoyl-phosphatidylserine decarboxylase (PSDAI17), EC 4.1.1.65
   H+ + Phosphatidylserine (14-methyl-hexadecanoyl, anteiso-C17) -> CO2 + Phosphatidylethanolamine (14-methyl-hexadecanoyl, anteiso-C17)  (cytosol)
   MetaNetX MNXR28690

85. anteisoheptadecanoyl-phosphatidic acid phosphatase (PAAI17P), EC 3.1.3.4
   H2O + 1,2-dianteisoheptadecanoyl-sn-glycerol 3-phosphate (14-methyl-hexadecanoyl, anteiso-C17) -> 1,2-Dianteisoheptadecanoyl-sn-glycerol + phosphate  (cytosol)
   MetaNetX MNXR28696

86. anteisoheptadecanoyl-UDP-glucosyltransferase (monoglucosyl) (AIHDUDPMG)
   1,2-Dianteisoheptadecanoyl-sn-glycerol + UDPglucose <-> H+ + Monoglucosyl-1,2 dianteisoheptadecanoylglycerol + UDP  (cytosol)
   Genes: Clostridium_difficile_2007855.RAST.CDS.2730
   MetaNetX MNXR80529

87. anteisoheptadecanoyl-UDP-glucosyltransferase (diglucosyl) (AIHDUPDG)
   Monoglucosyl-1,2 dianteisoheptadecanoylglycerol + UDPglucose <-> Diglucosyl-1,2 dianteisoheptadecanoylglycerol + H+ + UDP  (cytosol)
   Genes: Clostridium_difficile_2007855.RAST.CDS.2730
   MetaNetX MNXR80520

88. anteisoheptadecanoyl-Diacylglycerol kinase (IAHDGK), EC 2.7.1.107
   1,2-Dianteisoheptadecanoyl-sn-glycerol + ATP -> ADP + H+ + 1,2-dianteisoheptadecanoyl-sn-glycerol 3-phosphate (14-methyl-hexadecanoyl, anteiso-C17)  (cytosol)
   Genes: Clostridium_difficile_2007855.RAST.CDS.2440
   MetaNetX MNXR28711